Pyruvate metabolism in Mobiluncus mulieris FB024 16
Subsystem of AGORA2 Mobiluncus mulieris FB024 16, a genome-scale metabolic model of Mobiluncus mulieris FB024 16, version 2.01. It holds 13 reactions and 19 genes.
Reactions are grouped by the subsystem they have in other AGORA2 strains.

reaction | equation | compartment | EC | gene rule | PMID
AACGLYDH: aldehyde dehydrogenase (aminoacetaldehyde, nad[c]) | Aminoacetaldehyde + H2O + NAD+ <=> Glycine + 2 H+ + NADH | cytoplasm | 1.2.1.3 | HMPREF9278_RS07190 or HMPREF9278_RS02570 | -
ACKr: acetate kinase | Acetate + ATP <=> Acetyl phosphate + ADP | cytoplasm | 2.7.2.1 | HMPREF9278_RS01690 | -
PTAr: phosphotransacetylase | Acetyl-CoA + phosphate <=> Acetyl phosphate + CoA | cytoplasm | 2.3.1.8 | HMPREF9278_RS01685 | -
AKGS: 2-Oxogluterate synthase | CO2 + NADH + Succinyl-CoA => 2-Oxoglutarate + CoA + NAD+ | cytoplasm | 1.2.4.2, 1.8.1.4, 2.3.1.61 | HMPREF9278_RS07360 | -
ALCD19: alcohol dehydrogenase (glycerol) | D-Glyceraldehyde + H+ + NADH <=> Glycerol + NAD+ | cytoplasm | 1.1.1.1 | HMPREF9278_RS00765 | -
DHAPT: Dihydroxyacetone phosphotransferase | glycerone + Phosphoenolpyruvate => Dihydroxyacetone phosphate + Pyruvate | cytoplasm | 2.7.1.121 | HMPREF9278_RS08615 or HMPREF9278_RS08615 or HMPREF9278_RS08610 or HMPREF9278_RS01940 or HMPREF9278_RS08605 | -
PFL: pyruvate formate lyase | CoA + Pyruvate => Acetyl-CoA + Formate | cytoplasm | 2.3.1.54 | HMPREF9278_RS07055 or HMPREF9278_RS07050 or HMPREF9278_RS07045 | -
POR4: Pyruvate-flavodoxin oxidoreductase (EC 1.2.7.-) | Acetyl-CoA + CO2 + Reduced ferredoxin <=> CoA + Oxidized ferredoxin + H+ + Pyruvate | cytoplasm | 1.2.7.1 | HMPREF9278_RS01120 or HMPREF9278_RS01110 or HMPREF9278_RS01115 | -
PYROX: pyruvate oxidase | H+ + O2 + phosphate + Pyruvate => Acetyl phosphate + CO2 + Hydrogen peroxide | cytoplasm | 1.2.3.3 | HMPREF9278_RS06635 | -
GLYOX: Hydroxyacylglutathione Hydrolase | H2O + (R)-S-lactoylglutathionate(1-) => Reduced glutathione + H+ + D-lactate | cytoplasm | 3.1.2.6 | HMPREF9278_RS06065 | -
L_LACD: L-Lactate dehydrogenase, irreversible | 2 Ferricytochrome c + L-lactate => 2 Ferrocytochrome C + 2 H+ + Pyruvate | cytoplasm | - | HMPREF9278_RS09220 | -
L_LACD2: L-Lactate dehydrogenase (ubiquinone) | L-lactate + Ubiquinone-8 => Pyruvate + Ubiquinol-8 | cytoplasm | 1.1.2.3 | HMPREF9278_RS09220 | -
L_LACD3: L-Lactate dehydrogenase (menaquinone) | L-lactate + Menaquinone 8 => Menaquinol 8 + Pyruvate | cytoplasm | 1.1.2.3 | HMPREF9278_RS09220 | -

Genes: HMPREF9278_RS07190, HMPREF9278_RS02570, HMPREF9278_RS01690, HMPREF9278_RS07360, HMPREF9278_RS00765, HMPREF9278_RS08615, HMPREF9278_RS08610, HMPREF9278_RS01940, HMPREF9278_RS08605, HMPREF9278_RS06065, HMPREF9278_RS09220, HMPREF9278_RS07055, HMPREF9278_RS07050, HMPREF9278_RS07045, HMPREF9278_RS01120, HMPREF9278_RS01110, HMPREF9278_RS01115, HMPREF9278_RS01685, HMPREF9278_RS06635